Cardiolipin Biosynthesis CL(18:4(6Z,9Z,12Z,15Z)/18:4(6Z,9Z,12Z,15Z)/14:0/22:5(7Z,10Z,13Z,16Z,19Z)) (SMP0220034)

Organism: Homo sapiens
Category: Metabolite Pathway / Metabolic

Reactions among these elements:
1. Dihydroxyacetone phosphate + NADH => Glycerol 3-phosphate + NAD; catalyst: Glycerol-3-phosphate dehydrogenase [NAD(+)], cytoplasmic (GPD1)
2. Stearidonoyl-CoA + Glycerol 3-phosphate => Coenzyme A + LysoPA(18:4(6Z,9Z,12Z,15Z)/0:0); catalyst: Glycerol-3-phosphate acyltransferase (GPAM)
3. LysoPA(18:4(6Z,9Z,12Z,15Z)/0:0) + Stearidonoyl-CoA => Coenzyme A + PA(18:4(6Z,9Z,12Z,15Z)/18:4(6Z,9Z,12Z,15Z)); catalyst: 1-Acyl-sn-glycerol-3-phosphate acyltransferase epsilon

Proteins:
Glycerol-3-phosphate dehydrogenase [NAD(+)], cytoplasmic (GPD1, P21695); 1-Acyl-sn-glycerol-3-phosphate acyltransferase epsilon (AGPAT5, Q9NUQ2); Phosphatidate cytidylyltransferase 2 (CDS2, O95674); CDP-diacylglycerol--glycerol-3-phosphate 3-phosphatidyltransferase, mitochondrial (PGS1, Q32NB8); Phosphatidylglycerophosphatase and protein-tyrosine phosphatase 1 (PTPMT1, Q8WUK0); Cardiolipin synthase (CRLS1, Q9UJA2); Glycerol-3-phosphate acyltransferase

Genes in the diagram:
GPAM

Metabolites:
Coenzyme A; Cytidine monophosphate; Cytidine triphosphate; Dihydroxyacetone phosphate; Glycerol 3-phosphate; Hydrogen Ion; LysoPA(18:4(6Z,9Z,12Z,15Z)/0:0); NAD; NADH; PA(18:4(6Z,9Z,12Z,15Z)/18:4(6Z,9Z,12Z,15Z)); PG(16:0/16:0); Phosphate; Pyrophosphate; Stearidonoyl-CoA; Water

Summary:
Cardiolipin (CL) is an important component of the inner mitochondrial membrane where it constitutes about 20% of the total lipid composition. It is essential for the optimal function of numerous enzymes that are involved in mitochondrial energy metabolism (Wikipedia). Cardiolipin biosynthesis occurs mainly in the mitochondria, but there also exists an alternative synthesis route for CDP-diacylglycerol that takes place in the endoplasmic reticulum. This second route may supplement this pathway. All membrane-localized enzymes are coloured dark green in the image. First, dihydroxyacetone phosphate (or glycerone phosphate) from glycolysis is used by the cytosolic enzyme glycerol-3-phosphate dehydrogenase [NAD(+)] to synthesize sn-glycerol 3-phosphate. Second, the mitochondrial outer membrane enzyme glycerol-3-phosphate acyltransferase esterifies an acyl-group to the sn-1 position of sn-glycerol 3-phosphate to form 1-acyl-sn-glycerol 3-phosphate (lysophosphatidic acid or LPA). Third, the enzyme 1-acyl-sn-glycerol-3-phosphate acyltransferase converts LPA into phosphatidic acid (PA or 1,2-diacyl-sn-glycerol 3-phosphate) by esterifying an acyl-group to the sn-2 position of the glycerol backbone. PA is then transferred to the inner mitochondrial membrane to continue cardiolipin synthesis. Fourth, magnesium-dependent phosphatidate cytidylyltransferase catalyzes the conversion of PA into CDP-diacylglycerol. Fifth, CDP-diacylglycerol--glycerol-3-phosphate 3-phosphatidyltransferase synthesizes phosphatidylglycerophosphate (PGP). Sixth, phosphatidylglycerophosphatase and protein-tyrosine phosphatase dephosphorylates PGP to form phosphatidylglycerol (PG). Last, cardiolipin synthase catalyzes the synthesis of cardiolipin by transferring a phosphatidyl group from a second CDP-diacylglycerol to PG. It requires a divalent metal cation cofactor.

References:
PMID 16678169, PMID 21173190, PMID 22409430, PMID 18238778, PMID 16460752, PMID 24549054, PMID 7772607, PMID 14702039, PMID 17974005